Model Exported from COBRA Toolbox (emilpaulitz/PCM): MetaCyc:gamma-glutamyl cycle (plant pathway)
Organism: an organism or community that the file does not name
3 reactions and 7 genes.

reaction | equation | compartment | EC | gene rule | PMID
R00251: 5-oxo-L-proline amidohydrolase (ATP-hydrolysing) | 2 H2O, water + Adenosine 5-triphosphate + 5-Oxoproline -> Adenosine 5-diphosphate + Orthophosphate + Glutamate + 2 H+, proton | chloroplast | 3.5.2.9 | Potri.017G124400 or Potri.004G091000 | -
R00894: L-glutamate:L-cysteine gamma-ligase (ADP-forming) | Adenosine 5-triphosphate + Glutamate + Cysteine -> Adenosine 5-diphosphate + Orthophosphate + gamma-L-Glutamyl-L-cysteine | chloroplast | 6.3.2.2 | LOC100381846 or lcl_NC_050101.1_prot_NP_001105142.1_445 or lcl_NC_050101.1_prot_XP_008648285.1_444 or lcl_NC_050103.1_prot_NP_001348474.1_2816 | -
R00497: gamma-L-glutamyl-L-cysteine:glycine ligase (ADP-forming) | Adenosine 5-triphosphate + Glycine + gamma-L-Glutamyl-L-cysteine -> Adenosine 5-diphosphate + Orthophosphate + Glutathione + 2 H+, proton | chloroplast | 6.3.2.3 | LOC100273590 | -

Genes: LOC100381846, lcl_NC_050101.1_prot_NP_001105142.1_445, lcl_NC_050101.1_prot_XP_008648285.1_444, lcl_NC_050103.1_prot_NP_001348474.1_2816, LOC100273590, Potri.017G124400, Potri.004G091000